A KEGG organism pathway
Organism: Thermococcus sp. 2319x1 (Prokaryotes > Archaea > Methanobacteriota > Thermococcus)
Genes are placed on KEGG's reference pathway by orthology. The organism may not use every step.

## Reaction sequence 1
1) alpha-D-Glucose => alpha-D-Glucose 6-phosphate. alpha-D-Glucose + ADP <=> alpha-D-Glucose 6-phosphate + AMP (R09085, EC 2.7.1.147). Catalysed by ADP-dependent phosphofructokinase/glucokinase: ADU37_CDS01920, ADU37_CDS09450.
2) alpha-D-Glucose 6-phosphate <=> D-Fructose 6-phosphate (R13199, EC 5.3.1.9). Catalysed by glucose-6-phosphate isomerase, archaeal: ADU37_CDS12370.
3) D-Fructose 6-phosphate => D-Fructose 1,6-bisphosphate. ADP + D-Fructose 6-phosphate <=> AMP + D-Fructose 1,6-bisphosphate (R05805, EC 2.7.1.146). Catalysed by ADP-dependent phosphofructokinase/glucokinase: ADU37_CDS01920, ADU37_CDS09450.
4) D-Fructose 1,6-bisphosphate <=> Glycerone phosphate + D-Glyceraldehyde 3-phosphate (R01068, EC 4.1.2.13). Catalysed by fructose 1,6-bisphosphate aldolase/phosphatase: ADU37_CDS17150; fructose-bisphosphate aldolase, class I: ADU37_CDS01700.
5) Glycerone phosphate <=> D-Glyceraldehyde 3-phosphate. D-Glyceraldehyde 3-phosphate <=> Glycerone phosphate (R01015, EC 5.3.1.1). Catalysed by triosephosphate isomerase (TIM): ADU37_CDS17130.
6) D-Glyceraldehyde 3-phosphate <=> 3-Phospho-D-glyceroyl phosphate. D-Glyceraldehyde 3-phosphate + Orthophosphate + NAD+ <=> 3-Phospho-D-glyceroyl phosphate + NADH + H+ (R01061, EC 1.2.1.59). Catalysed by glyceraldehyde-3-phosphate dehydrogenase (NAD(P)+) (phosphorylating): ADU37_CDS06300. Alternatively: D-Glyceraldehyde 3-phosphate + Orthophosphate + NADP+ <=> 3-Phospho-D-glyceroyl phosphate + NADPH + H+ (R01063, EC 1.2.1.59). Catalysed by glyceraldehyde-3-phosphate dehydrogenase (NAD(P)+) (phosphorylating): ADU37_CDS06300.
7) 3-Phospho-D-glyceroyl phosphate <=> 3-Phospho-D-glycerate. ATP + 3-Phospho-D-glycerate <=> ADP + 3-Phospho-D-glyceroyl phosphate (R01512, EC 2.7.2.3). Catalysed by phosphoglycerate kinase: ADU37_CDS01540.
* Alternative to steps 6-7: D-Glyceraldehyde 3-phosphate => 3-Phospho-D-glycerate. D-Glyceraldehyde 3-phosphate + H2O + 2 Oxidized ferredoxin <=> 3-Phospho-D-glycerate + 2 H+ + 2 Reduced ferredoxin (R07159, EC 1.2.7.6). Catalysed by glyceraldehyde-3-phosphate dehydrogenase (ferredoxin): ADU37_CDS17140.
8) 3-Phospho-D-glycerate <=> 2-Phospho-D-glycerate. 2-Phospho-D-glycerate <=> 3-Phospho-D-glycerate (R01518, EC 5.4.2.11, 5.4.2.12). Catalysed by 2,3-bisphosphoglycerate-dependent phosphoglycerate mutase: ADU37_CDS10990; 2,3-bisphosphoglycerate-independent phosphoglycerate mutase: ADU37_CDS15660.
9) 2-Phospho-D-glycerate <=> Phosphoenolpyruvate. 2-Phospho-D-glycerate <=> Phosphoenolpyruvate + H2O (R00658, EC 4.2.1.11). Catalysed by enolase 1/2/3: ADU37_CDS02720, ADU37_CDS10720.
10) Phosphoenolpyruvate => Pyruvate. ATP + Pyruvate <=> ADP + Phosphoenolpyruvate (R00200, EC 2.7.1.40). Catalysed by pyruvate kinase: ADU37_CDS04030.

## Reaction sequence 2
1) 3-Phospho-D-glycerate => 3-Phosphonooxypyruvate. 3-Phospho-D-glycerate + NAD+ <=> 3-Phosphonooxypyruvate + NADH + H+ (R01513, EC 1.1.1.95). Catalysed by D-3-phosphoglycerate dehydrogenase / 2-oxoglutarate reductase: ADU37_CDS08380.
2) 3-Phosphonooxypyruvate => O-Phospho-L-serine. O-Phospho-L-serine + 2-Oxoglutarate <=> 3-Phosphonooxypyruvate + L-Glutamate (R04173, EC 2.6.1.52). Catalysed by phosphoserine transaminase: ADU37_CDS15870.
3) O-Phospho-L-serine => L-Serine. O-Phospho-L-serine + H2O <=> L-Serine + Orthophosphate (R00582, EC 3.1.3.3). Catalysed by phosphoserine phosphatase: ADU37_CDS08960.

## Reaction sequence 3
1) D-Fructose 6-phosphate <=> D-arabino-Hex-3-ulose 6-phosphate. D-arabino-Hex-3-ulose 6-phosphate <=> D-Fructose 6-phosphate (R05339, EC 5.3.1.27). Catalysed by 3-hexulose-6-phosphate synthase / 6-phospho-3-hexuloisomerase: ADU37_CDS03570.
2) D-arabino-Hex-3-ulose 6-phosphate <=> D-Ribulose 5-phosphate. D-Ribulose 5-phosphate + Formaldehyde <=> D-arabino-Hex-3-ulose 6-phosphate (R05338, EC 4.1.2.43). Catalysed by 3-hexulose-6-phosphate synthase / 6-phospho-3-hexuloisomerase: ADU37_CDS03570.
3) D-Ribulose 5-phosphate <=> D-Ribose 5-phosphate. D-Ribose 5-phosphate <=> D-Ribulose 5-phosphate (R01056, EC 5.3.1.6). Catalysed by ribose 5-phosphate isomerase A: ADU37_CDS07560.

## Reaction sequence 4 (genes listed for only part of it)
1) CO2 + D-Ribulose 1,5-bisphosphate => 3-Phospho-D-glycerate. D-Ribulose 1,5-bisphosphate + CO2 + H2O <=> 2 3-Phospho-D-glycerate (R00024, EC 4.1.1.39). Catalysed by ribulose-bisphosphate carboxylase large chain: ADU37_CDS20180.
2) 3-Phospho-D-glycerate <=> 3-Phospho-D-glyceroyl phosphate. Reaction R01512 (ADU37_CDS01540), as in step 7 of reaction sequence 1.
3) 3-Phospho-D-glyceroyl phosphate <=> D-Glyceraldehyde 3-phosphate. Reaction R01061 (ADU37_CDS06300), as in step 6 of reaction sequence 1. Alternatively: Reaction R01063 (ADU37_CDS06300), as in step 6 of reaction sequence 1.
4) D-Glyceraldehyde 3-phosphate <=> Glycerone phosphate. Reaction R01015 (ADU37_CDS17130), as in step 5 of reaction sequence 1.
5) D-Glyceraldehyde 3-phosphate + Glycerone phosphate <=> D-Fructose 1,6-bisphosphate. Reaction R01068 (ADU37_CDS17150, ADU37_CDS01700), as in step 4 of reaction sequence 1.
6) D-Fructose 1,6-bisphosphate => D-Fructose 6-phosphate. D-Fructose 1,6-bisphosphate + H2O <=> D-Fructose 6-phosphate + Orthophosphate (R00762, EC 3.1.3.11). Catalysed by fructose 1,6-bisphosphate aldolase/phosphatase: ADU37_CDS17150.
7) D-Fructose 6-phosphate + D-Glyceraldehyde 3-phosphate <=> D-Erythrose 4-phosphate + D-Xylulose 5-phosphate (R01067, EC 2.2.1.1). Catalysed by transketolase: ADU37_CDS10120, ADU37_CDS10130.
8) D-Erythrose 4-phosphate + Glycerone phosphate => Sedoheptulose 1,7-bisphosphate. Sedoheptulose 1,7-bisphosphate <=> Glycerone phosphate + D-Erythrose 4-phosphate (R01829, EC 4.1.2.13). Catalysed by fructose-bisphosphate aldolase, class I: ADU37_CDS01700.
9) From the product of step 7: D-Erythrose 4-phosphate + D-Fructose 6-phosphate <=> Sedoheptulose 7-phosphate + D-Glyceraldehyde 3-phosphate. Reaction R08575. No gene is listed for this step.
10) From the product of step 8: Sedoheptulose 1,7-bisphosphate => Sedoheptulose 7-phosphate. Reaction R01845. No gene is listed for this step.
11) Sedoheptulose 7-phosphate + D-Glyceraldehyde 3-phosphate <=> D-Ribose 5-phosphate + D-Xylulose 5-phosphate (R01641, EC 2.2.1.1). Catalysed by transketolase: ADU37_CDS10120, ADU37_CDS10130.
12) D-Ribose 5-phosphate <=> D-Ribulose 5-phosphate. Reaction R01056 (ADU37_CDS07560), as in step 3 of reaction sequence 3.
13) From the product of step 11: D-Xylulose 5-phosphate <=> D-Ribulose 5-phosphate. Reaction R01529. No gene is listed for this step.
14) D-Ribulose 5-phosphate => D-Ribulose 1,5-bisphosphate. Reaction R01523. No gene is listed for this step.

## Reaction sequence 5 (genes listed for only part of it)
1) Glycine + Lipoylprotein <=> [Protein]-S8-aminomethyldihydrolipoyllysine + CO2 (R03425, EC 1.4.4.2). Catalysed by glycine cleavage system P protein (glycine dehydrogenase) subunit 1: ADU37_CDS09610; glycine cleavage system P protein (glycine dehydrogenase) subunit 2: ADU37_CDS09620.
2) [Protein]-S8-aminomethyldihydrolipoyllysine + Tetrahydrofolate <=> Dihydrolipoylprotein + 5,10-Methylenetetrahydrofolate + Ammonia (R04125, EC 2.1.2.10). Catalysed by glycine cleavage system T protein (aminomethyltransferase): ADU37_CDS12030.
3) Dihydrolipoylprotein => Lipoylprotein. Reaction R03815. No gene is listed for this step.
4) From the substrate of step 2: Glycine + Tetrahydrofolate => Ammonia + 5,10-Methylenetetrahydrofolate. Glycine + Tetrahydrofolate + NAD+ <=> 5,10-Methylenetetrahydrofolate + Ammonia + CO2 + NADH + H+ (R01221, EC 1.4.1.27). Catalysed by glycine cleavage system P protein (glycine dehydrogenase) subunit 1: ADU37_CDS09610; glycine cleavage system P protein (glycine dehydrogenase) subunit 2: ADU37_CDS09620; glycine cleavage system T protein (aminomethyltransferase): ADU37_CDS12030; glycine cleavage system H protein: ADU37_CDS01940.

## Reaction sequence 6 (genes listed for only part of it)
1) Propanoyl-CoA => (S)-Methylmalonyl-CoA. Reaction R01859. No gene is listed for this step.
2) (S)-Methylmalonyl-CoA => (R)-Methylmalonyl-CoA. (R)-Methylmalonyl-CoA <=> (S)-Methylmalonyl-CoA (R02765, EC 5.1.99.1). Catalysed by methylmalonyl-CoA/ethylmalonyl-CoA epimerase: ADU37_CDS15420.
3) (R)-Methylmalonyl-CoA <=> Succinyl-CoA (R00833, EC 5.4.99.2). Catalysed by methylmalonyl-CoA mutase, N-terminal domain: ADU37_CDS12380; methylmalonyl-CoA mutase, C-terminal domain: ADU37_CDS15400.

## Further reactions
* Fumarate <=> (S)-Malate. (S)-Malate <=> Fumarate + H2O (R01082, EC 4.2.1.2). Catalysed by fumarate hydratase subunit alpha: ADU37_CDS04110; fumarate hydratase subunit beta: ADU37_CDS04120.
* Acetoacetyl-CoA <=> Acetyl-CoA. 2 Acetyl-CoA <=> CoA + Acetoacetyl-CoA (R00238, EC 2.3.1.9). Catalysed by acetyl-CoA C-acetyltransferase: ADU37_CDS10680.
* Acetyl-CoA <=> Pyruvate. 2 Reduced ferredoxin + Acetyl-CoA + CO2 + 2 H+ <=> 2 Oxidized ferredoxin + Pyruvate + CoA (R01196, EC 1.2.7.1, 1.2.7.11). Catalysed by pyruvate ferredoxin oxidoreductase alpha subunit: ADU37_CDS14420; pyruvate ferredoxin oxidoreductase beta subunit: ADU37_CDS14410; pyruvate ferredoxin oxidoreductase delta subunit: ADU37_CDS14430; 2-oxoglutarate/2-oxoacid ferredoxin oxidoreductase subunit alpha: ADU37_CDS14750, ADU37_CDS14780, ADU37_CDS20310; 2-oxoglutarate/2-oxoacid ferredoxin oxidoreductase subunit beta: ADU37_CDS14760, ADU37_CDS14790, ADU37_CDS20300; 2-oxoisovalerate/pyruvate ferredoxin oxidoreductase gamma subunit: ADU37_CDS14470.
* Pyruvate => Phosphoenolpyruvate. ATP + Pyruvate + H2O <=> AMP + Phosphoenolpyruvate + Orthophosphate (R00199, EC 2.7.9.2). Catalysed by pyruvate, water dikinase: ADU37_CDS02060.
* Phosphoenolpyruvate => Oxaloacetate. Orthophosphate + Oxaloacetate <=> H2O + Phosphoenolpyruvate + CO2 (R00345, EC 4.1.1.31). Catalysed by phosphoenolpyruvate carboxylase: ADU37_CDS07760.
* (2S)-Ethylmalonyl-CoA <=> (2R)-Ethylmalonyl-CoA (R09979, EC 5.1.99.1). Catalysed by methylmalonyl-CoA/ethylmalonyl-CoA epimerase: ADU37_CDS15420.
* Pyruvate => Oxaloacetate. ATP + Pyruvate + HCO3- <=> ADP + Orthophosphate + Oxaloacetate (R00344, EC 6.4.1.1). Catalysed by pyruvate carboxylase subunit B: ADU37_CDS01710.
* Succinyl-CoA <=> 2-Oxoglutarate. 2 Reduced ferredoxin + Succinyl-CoA + CO2 + 2 H+ <=> 2 Oxidized ferredoxin + 2-Oxoglutarate + CoA (R01197, EC 1.2.7.11, 1.2.7.3). Catalysed by 2-oxoglutarate/2-oxoacid ferredoxin oxidoreductase subunit alpha: ADU37_CDS14750, ADU37_CDS14780, ADU37_CDS20310; 2-oxoglutarate/2-oxoacid ferredoxin oxidoreductase subunit beta: ADU37_CDS14760, ADU37_CDS14790, ADU37_CDS20300; 2-oxoglutarate ferredoxin oxidoreductase subunit delta: ADU37_CDS14740; 2-oxoglutarate ferredoxin oxidoreductase subunit gamma: ADU37_CDS14770, ADU37_CDS14800.
* D-Ribulose 1,5-bisphosphate => 2-Phosphoglycolate + 3-Phospho-D-glycerate. D-Ribulose 1,5-bisphosphate + Oxygen <=> 3-Phospho-D-glycerate + 2-Phosphoglycolate (R03140, EC 4.1.1.39). Catalysed by ribulose-bisphosphate carboxylase large chain: ADU37_CDS20180.
* Glycine => L-Serine. 5,10-Methylenetetrahydrofolate + Glycine + H2O <=> Tetrahydrofolate + L-Serine (R00945, EC 2.1.2.1). Catalysed by glycine hydroxymethyltransferase: ADU37_CDS13670.
* D-Glycerate => 2-Phospho-D-glycerate. D-Glycerate + ATP <=> 2-Phospho-D-glycerate + ADP (R08572, EC 2.7.1.165). Catalysed by glycerate 2-kinase: ADU37_CDS16590.
* (S)-Malate <=> Pyruvate. (S)-Malate + NAD+ <=> Pyruvate + CO2 + NADH + H+ (R00214, EC 1.1.1.38). Catalysed by malate dehydrogenase (oxaloacetate-decarboxylating): ADU37_CDS00440.
* D-Ribose 5-phosphate <=> 5-Phospho-alpha-D-ribose 1-diphosphate. ATP + D-Ribose 5-phosphate <=> AMP + 5-Phospho-alpha-D-ribose 1-diphosphate (R01049, EC 2.7.6.1). Catalysed by ribose-phosphate pyrophosphokinase: ADU37_CDS00330.
* 2-Oxoglutarate <=> L-Glutamate. L-Glutamate + NADP+ + H2O <=> 2-Oxoglutarate + Ammonia + NADPH + H+ (R00248, EC 1.4.1.3). Catalysed by glutamate dehydrogenase (NAD(P)+): ADU37_CDS12930.
* D-Glyceraldehyde => D-Glycerate. D-Glyceraldehyde + H2O + Oxidized ferredoxin <=> D-Glycerate + H+ + Reduced ferredoxin (R08571, EC 1.2.7.5). Catalysed by aldehyde:ferredoxin oxidoreductase: ADU37_CDS04070, ADU37_CDS08470.
* D-Glyceraldehyde 3-phosphate => 3-Phospho-D-glycerate. D-Glyceraldehyde 3-phosphate + NADP+ + H2O <=> 3-Phospho-D-glycerate + NADPH + H+ (R01058, EC 1.2.1.90). Catalysed by glyceraldehyde-3-phosphate dehydrogenase [NAD(P)+]: ADU37_CDS19860.
* D-Glyceraldehyde 3-phosphate => 3-Phospho-D-glycerate. D-Glyceraldehyde 3-phosphate + NAD+ + H2O <=> 3-Phospho-D-glycerate + NADH + H+ (R10860, EC 1.2.1.90). Catalysed by glyceraldehyde-3-phosphate dehydrogenase [NAD(P)+]: ADU37_CDS19860.
* alpha-D-Glucose 6-phosphate <=> beta-D-Fructose 6-phosphate (R02740, EC 5.3.1.9). Catalysed by glucose-6-phosphate isomerase, archaeal: ADU37_CDS12370.
* Ammonia => Carbamoyl phosphate. ATP + Ammonia + HCO3- <=> ADP + Carbamoyl phosphate + H2O (R00150, EC 2.7.2.2). Catalysed by carbamate kinase: ADU37_CDS19560.

The pathway described above: Carbon metabolism - Thermococcus sp. 2319x1
KEGG pathway thv01200
Class: Pathway map

## Modules complete in this genome
* Serine biosynthesis, glycerate-3P => serine (M00020)
* Glycolysis, core module involving three-carbon compounds (M00002)
* PRPP biosynthesis, ribose-5P => PRPP (M00005)
* Glycolysis (Embden-Meyerhof pathway), glucose => pyruvate (M00001)
* Pentose phosphate pathway, archaea, fructose-6P => ribose-5P (M00580)
* Pyruvate oxidation, pyruvate => acetyl-CoA (M00307)
